AGORA2 Klebsiella pneumoniae subsp pneumoniae KPNIH18: Cell wall biosynthesis
Organism: Klebsiella pneumoniae subsp pneumoniae KPNIH18
39 reactions and 42 genes.
Reactions are grouped by the subsystem they have in other AGORA2 strains.

1. R07384
   CMP + 2 H+ + Plasmenylethanolamine ⇌ 1-Alkenyl-2-acylglycerol + CDP-ethanolamine(1-)  (cytoplasm)
   Genes: WP_002888562.1 or KPNIH18_RS21550
   MetaNetX MNXR17268

2. Ethanolamine ammonia-lyase, EC 4.3.1.7
   Ethanolamine → Acetaldehyde + Ammonium  (cytoplasm)
   Genes: KPNIH18_RS26380 or KPNIH18_RS21855 or KPNIH18_RS26385 or KPNIH18_RS21850 or KPNIH18_RS11190 or WP_004150804.1
   Rhea 15316; KEGG R00749; MetaNetX MNXR97968

3. Ethanolamine phosphorylase, EC 4.99.1.-
   Ethanolamine + phosphate → (2-Aminoethyl)phosphonate + Hydrogen peroxide  (cytoplasm)
   Genes: KPNIH18_RS23395 or KPNIH18_RS23085 or KPNIH18_RS16695
   MetaNetX MNXR15609

4. glucosamine-1-phosphate N-acetyltransferase, EC 2.3.1.157
   Acetyl-CoA + D-Glucosamine 1-phosphate → N-Acetyl-D-glucosamine 1-phosphate + CoA + H+  (cytoplasm)
   Genes: 1128952.3.3564_5_4.peg
   MetaNetX MNXR2417

5. glutamine synthetase (uaaAgld), EC 6.3.1.2
   ATP + Ammonium + Undecaprenyl-diphospho-N-acetylmuramoyl-(N-acetylglucosamine)-L-alanyl-D-glutamyl-L-lysyl-D-alanyl-D-alanine → ADP + H+ + phosphate + Undecaprenyl-diphospho-N-acetylmuramoyl-(N-acetylglucosamine)-L-alanyl-D-glutaminyl-L-lysyl-D-alanyl-D-alanine  (cytoplasm)
   Genes: KPNIH18_RS10445
   MetaNetX MNXR83019

6. Hexadecanoyl(palmitoyl)-glycerol-3-phosphate O-acyltransferase
   Glycerol 3-phosphate + fa6coa,Iso-C16:0 CoA Isohexadecanoyl-CoA ⇌ 1-hexadecanoyl-sn-glycerol 3-phosphate + CoA  (cytoplasm)
   Genes: KPNIH18_RS11750 or WP_002916866.1 or (KPNIH18_RS25015 and KPNIH18_RS11405)
   MetaNetX MNXR80496

7. phosphoglucosamine mutase, EC 5.4.2.10
   D-Glucosamine 1-phosphate ⇌ D-Glucosamine 6-phosphate  (cytoplasm)
   Genes: 1128952.3.453_3.peg
   MetaNetX MNXR4183

8. Stearoyl-glycerol-3-phosphate O-acyltransferase
   Glycerol 3-phosphate + Stearoyl-CoA (n-C18:0CoA) → 1-octadecanoyl-sn-glycerol 3-phosphate + CoA  (cytoplasm)
   Genes: WP_002916866.1 or KPNIH18_RS11750 or (KPNIH18_RS25015 and KPNIH18_RS11405)
   MetaNetX MNXR92341

9. Tetradecanoyl-CoA(myristoyl)-glycerol-3-phosphate O-acyltransferase
   Glycerol 3-phosphate + Tetradecanoyl-CoA (n-C14:0CoA) ⇌ 1-tetradecanoyl-sn-glycerol 3-phosphate + CoA  (cytoplasm)
   Genes: KPNIH18_RS11750 or WP_002916866.1 or (KPNIH18_RS11405 and KPNIH18_RS25015)
   MetaNetX MNXR28660

10. dTDP-4-amino-4,6-dideoxy-D-glucose transaminase, EC 2.6.1.59
   dTDP-4-dehydro-6-deoxy-alpha-D-glucose(2-) + L-glutamate → 2-Oxoglutarate + dTDP-4-amino-4,6-dideoxy-D-galactose  (cytoplasm)
   Genes: KPNIH18_RS05945
   MetaNetX MNXR76035

11. dTDP-4-amino-4,6-dideoxy-D-glucose acetyltransferase, EC 2.3.1.210
   Acetyl-CoA + dTDP-4-amino-4,6-dideoxy-D-galactose → CoA + dTDP-4-acetamido-4,6-dideoxy-D-galactose + H+  (cytoplasm)
   Genes: KPNIH18_RS05950
   MetaNetX MNXR94268

12. DTDP-4-Dehydrorhamnose 3, 5-Epimerase, EC 5.1.3.13
   dTDP-4-dehydro-6-deoxy-alpha-D-glucose(2-) → dTDP-4-dehydro-6-deoxy-L-mannose(2-)  (cytoplasm)
   Genes: WP_004152484.1 or KPNIH18_RS27770
   MetaNetX MNXR74752

13. myristoyl-lipoteichoic acid synthesis (n=24), linked, N-acetylglucosamine substituted, EC 2.7.8.-
   Myristoyllipoteichoic acid (n=24), linked, unsubstituted + 24 UDP-N-acetyl-alpha-D-glucosamine(2-) ⇌ 24 H+ + Myristoyllipoteichoic acid (n=24), linked, N-acetyl-D-glucosamine + 24 UDP  (cytoplasm)
   Genes: KPNIH18_RS12375 or KPNIH18_RS05980
   MetaNetX MNXR67455

14. palmitoyl-lipoteichoic acid synthesis (n=24), linked, N-acetylglucosamine substituted, EC 2.7.8.-
   Palmitoyllipoteichoic acid (n=24), linked, unsubstituted + 24 UDP-N-acetyl-alpha-D-glucosamine(2-) ⇌ 24 H+ + Palmitoyllipoteichoic acid (n=24), linked, N-acetyl-D-glucosamine + 24 UDP  (cytoplasm)
   Genes: KPNIH18_RS12375 or KPNIH18_RS05980
   MetaNetX MNXR67454

15. stearoyl-lipoteichoic acid synthesis (n=24), linked, N-acetylglucosamine substituted, EC 2.7.8.-
   Stearoyllipoteichoic acid (n=24), linked, unsubstituted + 24 UDP-N-acetyl-alpha-D-glucosamine(2-) ⇌ 24 H+ + Stearoyllipoteichoic acid (n=24), linked, N-acetyl-D-glucosamine + 24 UDP  (cytoplasm)
   Genes: KPNIH18_RS12375 or KPNIH18_RS05980
   MetaNetX MNXR67456

16. anteisopentadecanoyl-lipoteichoic acid synthesis (n=24), linked, N-acetylglucosamine substituted, EC 2.7.8.-
   Anteisopentadecanoyllipoteichoic acid (n=24), linked, unsubstituted + 24 UDP-N-acetyl-alpha-D-glucosamine(2-) ⇌ Anteisopentadecanoyllipoteichoic acid (n=24), linked, N-acetyl-D-glucosamine + 24 H+ + 24 UDP  (cytoplasm)
   Genes: KPNIH18_RS05980 or KPNIH18_RS12375
   MetaNetX MNXR67461

17. anteisoheptadecanoyl-lipoteichoic acid synthesis (n=24), linked, N-acetylglucosamine substituted, EC 2.7.8.-
   Anteisoheptadecanoyllipoteichoic acid (n=24), linked, unsubstituted + 24 UDP-N-acetyl-alpha-D-glucosamine(2-) ⇌ Anteisoheptadecanoyllipoteichoic acid (n=24), linked, N-acetyl-D-glucosamine + 24 H+ + 24 UDP  (cytoplasm)
   Genes: KPNIH18_RS05980 or KPNIH18_RS12375
   MetaNetX MNXR67458

18. isotetradecanoyl-lipoteichoic acid synthesis (n=24), linked, N-acetylglucosamine substituted, EC 2.7.8.-
   Isotetradecanoyllipoteichoic acid (n=24), linked, unsubstituted + 24 UDP-N-acetyl-alpha-D-glucosamine(2-) ⇌ 24 H+ + Isotetradecanoyllipoteichoic acid (n=24), linked, N-acetyl-D-glucosamine + 24 UDP  (cytoplasm)
   Genes: KPNIH18_RS05980 or KPNIH18_RS12375
   MetaNetX MNXR67459

19. isopentadecanoyl-lipoteichoic acid synthesis (n=24), linked, N-acetylglucosamine substituted, EC 2.7.8.-
   Isopentadecanoyllipoteichoic acid (n=24), linked, unsubstituted + 24 UDP-N-acetyl-alpha-D-glucosamine(2-) ⇌ 24 H+ + Isopentadecanoyllipoteichoic acid (n=24), linked, N-acetyl-D-glucosamine + 24 UDP  (cytoplasm)
   Genes: KPNIH18_RS05980 or KPNIH18_RS12375
   MetaNetX MNXR67460

20. isohexadecanoyl-lipoteichoic acid synthesis (n=24), linked, N-acetylglucosamine substituted, EC 2.7.8.-
   Isohexadecanoyllipoteichoic acid (n=24), linked, unsubstituted + 24 UDP-N-acetyl-alpha-D-glucosamine(2-) ⇌ 24 H+ + Isohexadecanoyllipoteichoic acid (n=24), linked, N-acetyl-D-glucosamine + 24 UDP  (cytoplasm)
   Genes: KPNIH18_RS12375 or KPNIH18_RS05980
   MetaNetX MNXR67462

21. isoheptadecanoyl-lipoteichoic acid synthesis (n=24), linked, N-acetylglucosamine substituted, EC 2.7.8.-
   Isoheptadecanoyllipoteichoic acid (n=24), linked, unsubstituted + 24 UDP-N-acetyl-alpha-D-glucosamine(2-) ⇌ 24 H+ + Isoheptadecanoyllipoteichoic acid (n=24), linked, N-acetyl-D-glucosamine + 24 UDP  (cytoplasm)
   Genes: KPNIH18_RS12375 or KPNIH18_RS05980
   MetaNetX MNXR67457

22. UDP-N-acetylenolpyruvoylglucosamine reductase, EC 1.1.1.158
   H+ + NADPH + UDP-N-acetyl-3-O-(1-carboxyvinyl)-D-glucosamine → NADP+ + UDP-N-acetylmuramate  (cytoplasm)
   Genes: KPNIH18_RS00890 or WP_002883510.1
   MetaNetX MNXR55988

23. UDP-N-acetylmuramoyl-L-alanine synthetase, EC 6.3.2.8
   L-alanine + ATP + UDP-N-acetylmuramate → ADP + H+ + phosphate + UDP-N-acetylmuramoyl-L-alanine  (cytoplasm)
   Genes: KPNIH18_RS21570 or WP_002895648.1 or WP_002903703.1
   MetaNetX MNXR55986

24. UDP-N-acetylmuramoyl-L-alanyl-D-glutamate synthetase, EC 6.3.2.9
   ATP + D-Glutamate + UDP-N-acetylmuramoyl-L-alanine → ADP + H+ + phosphate + UDP-N-acetylmuramoyl-L-alanyl-D-glutamate  (cytoplasm)
   Genes: KPNIH18_RS21555
   MetaNetX MNXR5205

25. UDP-N-acetylmuramoyl-L-alanyl-D-glutamate:L-lysine ligase
   ATP + L-lysine + UDP-N-acetylmuramoyl-L-alanyl-D-glutamate ⇌ ADP + H+ + phosphate + UDP-N-acetylmuramoyl-L-alanyl-alpha-D-glutamyl-L-lysine  (cytoplasm)
   Genes: WP_002916490.1 or KPNIH18_RS18140

26. UDP-N-acetylmuramoyl-L-alanyl-D-glutamyl-meso-2,6-diaminopimelate synthetase, EC 6.3.2.13
   meso-2,6-Diaminoheptanedioate + ATP + UDP-N-acetylmuramoyl-L-alanyl-D-glutamate → ADP + H+ + phosphate + UDP-N-acetylmuramoyl-L-alanyl-D-gamma-glutamyl-meso-2,6-diaminopimelate  (cytoplasm)
   Genes: KPNIH18_RS21540
   MetaNetX MNXR5186

27. UDP-N-acetylmuramoyl-L-alanyl-D-glutamyl-meso-2,6-diaminopimeloyl-D-alanyl-D-alanine synthetase, EC 6.3.2.15
   D-Alanyl-D-alanine + ATP + UDP-N-acetylmuramoyl-L-alanyl-D-gamma-glutamyl-meso-2,6-diaminopimelate → ADP + H+ + phosphate + UDP-N-acetylmuramoyl-L-alanyl-D-glutamyl-meso-2,6-diaminopimeloyl-D-alanyl-D-alanine  (cytoplasm)
   MetaNetX MNXR5251

28. phospho-N-acetylmuramoyl-pentapeptide-transferase (meso-2,6-diaminopimelate), EC 2.7.8.13
   Undecaprenyl phosphate + UDP-N-acetylmuramoyl-L-alanyl-D-glutamyl-meso-2,6-diaminopimeloyl-D-alanyl-D-alanine → Undecaprenyl-diphospho-N-acetylmuramoyl-L-alanyl-D-glutamyl-meso-2,6-diaminopimeloyl-D-alanyl-D-alanine + UMP  (cytoplasm)
   Genes: WP_002888562.1 or KPNIH18_RS21550
   MetaNetX MNXR4101

29. UDP-N-acetylglucosamine-N-acetylmuramyl-(pentapeptide)pyrophosphoryl-undecaprenol N-acetylglucosamine transferase, EC 2.4.1.227
   UDP-N-acetyl-alpha-D-glucosamine(2-) + Undecaprenyl-diphospho-N-acetylmuramoyl-L-alanyl-D-glutamyl-meso-2,6-diaminopimeloyl-D-alanyl-D-alanine → H+ + Undecaprenyl-diphospho-N-acetylmuramoyl-(N-acetylglucosamine)-L-ala-D-glu-meso-2,6-diaminopimeloyl-D-ala-D-ala + UDP  (cytoplasm)
   Genes: KPNIH18_RS21565 or WP_002888566.1
   MetaNetX MNXR55985

30. glutamine synthetase (uaagmda), EC 6.3.1.2
   ATP + Ammonium + Undecaprenyl-diphospho-N-acetylmuramoyl-(N-acetylglucosamine)-L-ala-D-glu-meso-2,6-diaminopimeloyl-D-ala-D-ala → ADP + H+ + phosphate + Undecaprenyl-diphospho-N-acetylmuramoyl-(N-acetylglucosamine)-L-alanyl-D-glutaminyl-meso-2,6-diaminopimeloyl-D-alanyl-D-alanine  (cytoplasm)
   Genes: KPNIH18_RS10445
   MetaNetX MNXR83021

31. Peptidoglycan subunit synthesis
   Peptidoglycan polymer (n-1 subunits) + H+ + Undecaprenyl-diphospho-N-acetylmuramoyl-(N-acetylglucosamine)-L-ala-D-glu-meso-2,6-diaminopimeloyl-D-ala-D-ala → Peptidoglycan polymer (n subunits) + CO2 + Undecaprenyl diphosphate  (cytoplasm)
   Genes: KPNIH18_RS09310 or KPNIH18_RS16760
   MetaNetX MNXR67415

32. undecaprenyl-diphosphatase, EC 3.6.1.27
   H2O + Undecaprenyl diphosphate → H+ + phosphate + Undecaprenyl phosphate  (cytoplasm)
   Genes: WP_004141974.1 or WP_004144532.1 or KPNIH18_RS25005
   MetaNetX MNXR55989

33. UDP-N-acetylglucosamine:undecaprenylphosphate N-acetylglucosamine -1-phosphate transferase, EC 2.7.8.33
   UDP-N-acetyl-alpha-D-glucosamine(2-) + Undecaprenyl phosphate → UMP + Undecaprenyl diphospho N-acetyl-glucosamine  (cytoplasm)
   Genes: KPNIH18_RS05980 or KPNIH18_RS12375
   MetaNetX MNXR81467

34. phospho-N-acetylmuramoyl-pentapeptide-transferase (gamma-glutamate), EC 2.7.8.13
   UDP-N-acetylmuramoyl-L-alanyl-gamma-D-glutamyl-L-lysyl-D-alanyl-D-alanine + Undecaprenyl phosphate → Undecaprenyl-diphospho-N-acetylmuramoyl-L-alanyl-gamma-D-glutamyl-L-lysyl-D-alanyl-D-alanine + UMP  (cytoplasm)
   Genes: KPNIH18_RS21550 or WP_002888562.1
   MetaNetX MNXR55822

35. UDP-N-acetylglucosamine-N-acetylmuramyl-(pentapeptide)pyrophosphoryl-undecaprenol N-acetylglucosamine transferase, EC 2.4.1.227
   Undecaprenyl-diphospho-N-acetylmuramoyl-L-alanyl-gamma-D-glutamyl-L-lysyl-D-alanyl-D-alanine + UDP-N-acetyl-alpha-D-glucosamine(2-) → H+ + Undecaprenyl-diphospho-N-acetylmuramoyl-(N-acetylglucosamine)-L-alanyl-gamma-D-glutamyl-L-lysyl-D-alanyl-D-alanine + UDP  (cytoplasm)
   Genes: KPNIH18_RS21565 or WP_002888566.1
   MetaNetX MNXR55984

36. glutamine synthetase (uaaGgla), EC 6.3.1.2
   ATP + Ammonium + Undecaprenyl-diphospho-N-acetylmuramoyl-(N-acetylglucosamine)-L-alanyl-gamma-D-glutamyl-L-lysyl-D-alanyl-D-alanine → ADP + H+ + phosphate + Undecaprenyl-diphospho-N-acetylmuramoyl-(N-acetylglucosamine)-L-alanyl-D-isoglutaminyl-L-lysyl-D-alanyl-D-alanine  (cytoplasm)
   Genes: KPNIH18_RS10445
   MetaNetX MNXR83020

37. UDP-N-acetylmuramate:NADP+ oxidoreductase
   H+ + NADH + UDP-N-acetyl-3-O-(1-carboxyvinyl)-D-glucosamine → NAD+ + UDP-N-acetylmuramate  (cytoplasm)
   Genes: WP_002883510.1

38. Undecaprenyl diphosphate synthase, EC 2.5.1.31
   Farnesyl diphosphate + 8 Isopentenyl diphosphate → 8 Diphosphate + Undecaprenyl diphosphate  (cytoplasm)
   Genes: KPNIH18_RS09425
   MetaNetX MNXR55990

39. URFGTT, EC 2.1.1.-
   2-Octaprenyl-6-methoxy-1,4-benzoquinone + S-Adenosyl-L-methionine → 2-Octaprenyl-3-methyl-6-methoxy-1,4-benzoquinone + S-Adenosyl-L-homocysteine + H+  (cytoplasm)
   Genes: 1128952.3.4555_13.peg
   MetaNetX MNXR56039